Latilactobacillus_sakei_ELA214064__testmultiplegenomes_RAST_fbamodel_SEED_model (TheMEMOLab/SalmonMicrobialGenomeAtlas_SMGA): Pyrimidine metabolism
Organism: Latilactobacillus sakei
54 reactions and 34 genes.
The model file names no subsystems; reactions are grouped by the subsystem or pathway that their identifiers have in BiGG, VMH, KEGG or MetaCyc, so a group may be only a fragment of its pathway.

1. ATP:CMP phosphotransferase, EC 2.7.4.14, 2.7.4.25
   ATP + CMP + H+ <-> ADP + CDP  (cytosol_0)
   Genes: Latilactobacillus_sakei_ELA214064__testmultiplegenomes.RAST.CDS.593

2. 2'-Deoxycytidine diphosphate:oxidized-thioredoxin 2'-oxidoreductase, EC 1.17.4.1
   CDP + trdrd -> H2O + dCDP + trdox  (cytosol_0)
   Genes: Latilactobacillus_sakei_ELA214064__testmultiplegenomes.RAST.CDS.677 and Latilactobacillus_sakei_ELA214064__testmultiplegenomes.RAST.CDS.678 and Latilactobacillus_sakei_ELA214064__testmultiplegenomes.RAST.CDS.911

3. ATP dCMP phosphotransferase, EC 2.7.4.14, 2.7.4.25
   ATP + H+ + dCMP <-> ADP + dCDP  (cytosol_0)
   Genes: Latilactobacillus_sakei_ELA214064__testmultiplegenomes.RAST.CDS.593

4. dCTP:cytidine 5'-phosphotransferase, EC 2.7.1.48
   dCTP + Cytidine <-> CMP + H+ + dCDP  (cytosol_0)
   Genes: Latilactobacillus_sakei_ELA214064__testmultiplegenomes.RAST.CDS.246

5. dCTP:uridine 5'-phosphotransferase, EC 2.7.1.48
   Uridine + dCTP <-> H+ + UMP + dCDP  (cytosol_0)
   Genes: Latilactobacillus_sakei_ELA214064__testmultiplegenomes.RAST.CDS.246

6. dATP:uridine 5'-phosphotransferase, EC 2.7.1.48
   dATP + Uridine <-> H+ + UMP + dADP  (cytosol_0)
   Genes: Latilactobacillus_sakei_ELA214064__testmultiplegenomes.RAST.CDS.246

7. dGTP:uridine 5'-phosphotransferase, EC 2.7.1.48
   dGTP + Uridine <-> H+ + UMP + dGDP  (cytosol_0)
   Genes: Latilactobacillus_sakei_ELA214064__testmultiplegenomes.RAST.CDS.246

8. ATP UMP phosphotransferase, EC 2.7.4.14, 2.7.4.22, 2.7.4.4
   ATP + H+ + UMP <-> ADP + UDP  (cytosol_0)
   Genes: Latilactobacillus_sakei_ELA214064__testmultiplegenomes.RAST.CDS.355

9. dUTP:uridine 5'-phosphotransferase, EC 2.7.1.48
   Uridine + dUTP <-> H+ + UMP + dUDP  (cytosol_0)
   Genes: Latilactobacillus_sakei_ELA214064__testmultiplegenomes.RAST.CDS.246

10. ITP:uridine 5'-phosphotransferase, EC 2.7.1.48
   ITP + Uridine <-> H+ + IDP + UMP  (cytosol_0)
   Genes: Latilactobacillus_sakei_ELA214064__testmultiplegenomes.RAST.CDS.246

11. ITP:cytidine 5'-phosphotransferase, EC 2.7.1.48
   ITP + Cytidine <-> CMP + H+ + IDP  (cytosol_0)
   Genes: Latilactobacillus_sakei_ELA214064__testmultiplegenomes.RAST.CDS.246

12. dUTP:cytidine 5'-phosphotransferase, EC 2.7.1.48
   dUTP + Cytidine <-> CMP + H+ + dUDP  (cytosol_0)
   Genes: Latilactobacillus_sakei_ELA214064__testmultiplegenomes.RAST.CDS.246

13. ATP dUMP phosphotransferase, EC 2.7.4.4, 2.7.4.9
   ATP + H+ + dUMP <-> ADP + dUDP  (cytosol_0)
   Genes: Latilactobacillus_sakei_ELA214064__testmultiplegenomes.RAST.CDS.1354

14. dGTP:cytidine 5'-phosphotransferase, EC 2.7.1.48
   dGTP + Cytidine <-> CMP + H+ + dGDP  (cytosol_0)
   Genes: Latilactobacillus_sakei_ELA214064__testmultiplegenomes.RAST.CDS.246

15. dATP:cytidine 5'-phosphotransferase, EC 2.7.1.48
   dATP + Cytidine <-> CMP + H+ + dADP  (cytosol_0)
   Genes: Latilactobacillus_sakei_ELA214064__testmultiplegenomes.RAST.CDS.246

16. NADPH oxidized thioredoxin oxidoreductase, EC 1.6.4.5, 1.8.1.9
   NADPH + H+ + trdox <-> NADP + trdrd  (cytosol_0)
   Genes: Latilactobacillus_sakei_ELA214064__testmultiplegenomes.RAST.CDS.1618 or Latilactobacillus_sakei_ELA214064__testmultiplegenomes.RAST.CDS.1259 or Latilactobacillus_sakei_ELA214064__testmultiplegenomes.RAST.CDS.1854 or Latilactobacillus_sakei_ELA214064__testmultiplegenomes.RAST.CDS.1289

17. 2 Deoxyuridine 5 triphosphate oxydized thioredoxin 2 oxidoreductase, EC 1.17.4.2
   CTP + trdrd -> H2O + dCTP + trdox  (cytosol_0)
   Genes: Latilactobacillus_sakei_ELA214064__testmultiplegenomes.RAST.CDS.160

18. 2 Deoxyuridine 5 triphosphate oxydized thioredoxin 2 oxidoreductase, EC 1.17.4.2
   UTP + trdrd -> H2O + dUTP + trdox  (cytosol_0)
   Genes: Latilactobacillus_sakei_ELA214064__testmultiplegenomes.RAST.CDS.160

19. dUTP nucleotidohydrolase, EC 3.6.1.19, 3.6.1.23
   H2O + dUTP -> PPi + 2 H+ + dUMP  (cytosol_0)
   Genes: Latilactobacillus_sakei_ELA214064__testmultiplegenomes.RAST.CDS.1163

20. 5,10-Methylenetetrahydrofolate:dUMP C-methyltransferase, EC 2.1.1.45
   5-10-Methylenetetrahydrofolate + dUMP -> dTMP + Dihydrofolate  (cytosol_0)
   Genes: Latilactobacillus_sakei_ELA214064__testmultiplegenomes.RAST.CDS.610

21. ATP:dTMP phosphotransferase, EC 2.7.4.12, 2.7.4.13, 2.7.4.9
   ATP + H+ + dTMP <-> ADP + dTDP  (cytosol_0)
   Genes: Latilactobacillus_sakei_ELA214064__testmultiplegenomes.RAST.CDS.1354

22. ATP dTDP phosphotransferase, EC 2.7.4.6
   ATP + dTDP -> TTP + ADP  (cytosol_0)
   Genes: unknown gene

23. dTTP:uridine 5'-phosphotransferase, EC 2.7.1.48
   Uridine + TTP -> H+ + UMP + dTDP  (cytosol_0)
   Genes: Latilactobacillus_sakei_ELA214064__testmultiplegenomes.RAST.CDS.246

24. dTTP:cytidine 5'-phosphotransferase, EC 2.7.1.48
   TTP + Cytidine -> CMP + H+ + dTDP  (cytosol_0)
   Genes: Latilactobacillus_sakei_ELA214064__testmultiplegenomes.RAST.CDS.246

25. 2 Deoxyuridine 5 diphosphate oxidized thioredoxin 2 oxidoreductase, EC 1.17.4.1
   UDP + trdrd -> H2O + dUDP + trdox  (cytosol_0)
   Genes: Latilactobacillus_sakei_ELA214064__testmultiplegenomes.RAST.CDS.911 and Latilactobacillus_sakei_ELA214064__testmultiplegenomes.RAST.CDS.677 and Latilactobacillus_sakei_ELA214064__testmultiplegenomes.RAST.CDS.678

26. 2'-Deoxycytidine 5'-monophosphate phosphohydrolase, EC 3.1.3.-, 3.1.3.5
   H2O + dCMP -> Phosphate + Deoxycytidine  (cytosol_0)
   Genes: Latilactobacillus_sakei_ELA214064__testmultiplegenomes.RAST.CDS.1620

27. dCMP aminohydrolase, EC 3.5.4.12
   H2O + H+ + dCMP -> NH3 + dUMP  (cytosol_0)
   Genes: Latilactobacillus_sakei_ELA214064__testmultiplegenomes.RAST.CDS.542

28. (S)-Dihydroorotate amidohydrolase, EC 3.5.2.3
   H2O + S-Dihydroorotate <-> H+ + N-Carbamoyl-L-aspartate  (cytosol_0)
   Genes: Latilactobacillus_sakei_ELA214064__testmultiplegenomes.RAST.CDS.665 or Latilactobacillus_sakei_ELA214064__testmultiplegenomes.RAST.CDS.664

29. GTP:cytidine 5'-phosphotransferase, EC 2.7.1.-, 2.7.1.48
   GTP + Cytidine -> GDP + CMP + H+  (cytosol_0)
   Genes: Latilactobacillus_sakei_ELA214064__testmultiplegenomes.RAST.CDS.246

30. thymidine phosphate deoxy alpha D ribosyltransferase, EC 2.4.2.2, 2.4.2.4
   Phosphate + Thymidine <-> Thymine + deoxyribose-1-phosphate  (cytosol_0)
   Genes: Latilactobacillus_sakei_ELA214064__testmultiplegenomes.RAST.CDS.1829

31. deoxyuridine:orthophosphate 2-deoxy-D-ribosyltransferase, EC 2.4.2.1, 2.4.2.23, 2.4.2.3
   Phosphate + Deoxyuridine <-> Uracil + deoxyribose-1-phosphate  (cytosol_0)
   Genes: Latilactobacillus_sakei_ELA214064__testmultiplegenomes.RAST.CDS.1833 or Latilactobacillus_sakei_ELA214064__testmultiplegenomes.RAST.CDS.1829

32. UMP diphosphate phospho alpha D ribosyltransferase, EC 2.4.2.9
   Uracil + PRPP -> PPi + H+ + UMP  (cytosol_0)
   Genes: Latilactobacillus_sakei_ELA214064__testmultiplegenomes.RAST.CDS.478 and Latilactobacillus_sakei_ELA214064__testmultiplegenomes.RAST.CDS.668

33. Uridine ribohydrolase, EC 3.2.2.3, 3.2.2.8
   H2O + Uridine <-> Uracil + D-Ribose  (cytosol_0)
   Genes: Latilactobacillus_sakei_ELA214064__testmultiplegenomes.RAST.CDS.1910

34. Uridine phosphate alpha D ribosyltransferase, EC 2.4.2.2, 2.4.2.3
   Phosphate + Uridine <-> Uracil + Ribose 1-phosphate  (cytosol_0)
   Genes: Latilactobacillus_sakei_ELA214064__testmultiplegenomes.RAST.CDS.1829

35. Cytidine:orthophosphate alpha-D-ribosyltransferase, EC 2.4.2.2
   Phosphate + Cytidine <-> Cytosine + Ribose 1-phosphate  (cytosol_0)
   Genes: Latilactobacillus_sakei_ELA214064__testmultiplegenomes.RAST.CDS.1829

36. Cytosine aminohydrolase, EC 3.5.4.1
   H2O + H+ + Cytosine -> NH3 + Uracil  (cytosol_0)
   Genes: Latilactobacillus_sakei_ELA214064__testmultiplegenomes.RAST.CDS.403

37. Cytidine ribohydrolase, EC 3.2.2.3, 3.2.2.8
   H2O + Cytidine <-> D-Ribose + Cytosine  (cytosol_0)
   Genes: Latilactobacillus_sakei_ELA214064__testmultiplegenomes.RAST.CDS.1910

38. ATP:pseudouridine 5'-phosphotransferase, EC 2.7.1.83
   ATP + Pseudouridine -> ADP + H+ + Pseudouridine 5'-phosphate  (cytosol_0)
   Genes: Latilactobacillus_sakei_ELA214064__testmultiplegenomes.RAST.CDS.1909

39. ATP:deoxyuridine 5'-phosphotransferase, EC 2.7.1.21
   ATP + Deoxyuridine -> ADP + H+ + dUMP  (cytosol_0)
   Genes: Latilactobacillus_sakei_ELA214064__testmultiplegenomes.RAST.CDS.473

40. 5-Methylcytosine aminohydrolase, EC 3.5.4.1
   H2O + H+ + 5-Methylcytosine -> NH3 + Thymine  (cytosol_0)
   Genes: Latilactobacillus_sakei_ELA214064__testmultiplegenomes.RAST.CDS.403

41. hydrogen carbonate L glutamine amido ligase ADP forming carbamate phosphorylating, EC 6.3.5.5
   H2O + 2 ATP + L-Glutamine + H2CO3 -> 2 ADP + Phosphate + L-Glutamate + 2 H+ + Carbamoylphosphate  (cytosol_0)
   Genes: Latilactobacillus_sakei_ELA214064__testmultiplegenomes.RAST.CDS.663 and Latilactobacillus_sakei_ELA214064__testmultiplegenomes.RAST.CDS.662

42. Carbamoyl-phosphate:L-aspartate carbamoyltransferase, EC 2.1.3.2
   L-Aspartate + Carbamoylphosphate -> Phosphate + H+ + N-Carbamoyl-L-aspartate  (cytosol_0)
   Genes: Latilactobacillus_sakei_ELA214064__testmultiplegenomes.RAST.CDS.666

43. ATP:cytidine 5'-phosphotransferase, EC 2.7.1.-, 2.7.1.213, 2.7.1.48
   ATP + Cytidine -> ADP + CMP + H+  (cytosol_0)
   Genes: Latilactobacillus_sakei_ELA214064__testmultiplegenomes.RAST.CDS.246

44. S dihydroorotate NAD plus oxidoreductase, EC 1.3.1.14, 1.3.3.2
   NAD + S-Dihydroorotate <-> NADH + H+ + Orotate  (cytosol_0)
   Genes: Latilactobacillus_sakei_ELA214064__testmultiplegenomes.RAST.CDS.661 or Latilactobacillus_sakei_ELA214064__testmultiplegenomes.RAST.CDS.660

45. Orotidine 5 phosphate diphosphate phospho alpha D ribosyl transferase, EC 2.4.2.10
   PRPP + Orotate -> PPi + H+ + Orotidylic acid  (cytosol_0)
   Genes: Latilactobacillus_sakei_ELA214064__testmultiplegenomes.RAST.CDS.658

46. orotidine 5 phosphate carboxy lyase UMP forming, EC 4.1.1.23
   H+ + Orotidylic acid -> CO2 + UMP  (cytosol_0)
   Genes: Latilactobacillus_sakei_ELA214064__testmultiplegenomes.RAST.CDS.659

47. ATP:thymidine 5'-phosphotransferase, EC 2.7.1.21
   ATP + Thymidine -> ADP + H+ + dTMP  (cytosol_0)
   Genes: Latilactobacillus_sakei_ELA214064__testmultiplegenomes.RAST.CDS.473

48. GTP:uridine 5'-phosphotransferase, EC 2.7.1.48
   GTP + Uridine -> GDP + H+ + UMP  (cytosol_0)
   Genes: Latilactobacillus_sakei_ELA214064__testmultiplegenomes.RAST.CDS.246

49. ATP:uridine 5'-phosphotransferase, EC 2.7.1.48
   ATP + Uridine -> ADP + H+ + UMP  (cytosol_0)
   Genes: Latilactobacillus_sakei_ELA214064__testmultiplegenomes.RAST.CDS.246

50. ATP UDP phosphotransferase, EC 2.7.4.6
   UDP + ATP -> UTP + ADP  (cytosol_0)
   Genes: unknown gene

51. UTP:uridine 5'-phosphotransferase, EC 2.7.1.48
   UTP + Uridine -> UDP + H+ + UMP  (cytosol_0)
   Genes: Latilactobacillus_sakei_ELA214064__testmultiplegenomes.RAST.CDS.246

52. UTP L glutamine amido ligase ADP forming, EC 6.3.4.2
   H2O + ATP + L-Glutamine + UTP -> ADP + Phosphate + L-Glutamate + CTP + 2 H+  (cytosol_0)
   Genes: Latilactobacillus_sakei_ELA214064__testmultiplegenomes.RAST.CDS.1220

53. UTP:ammonia ligase(ADP-forming), EC 6.3.4.2
   ATP + NH3 + UTP -> ADP + Phosphate + CTP + 2 H+  (cytosol_0)
   Genes: Latilactobacillus_sakei_ELA214064__testmultiplegenomes.RAST.CDS.1220

54. UTP:cytidine 5'-phosphotransferase, EC 2.7.1.48
   UTP + Cytidine -> UDP + CMP + H+  (cytosol_0)
   Genes: Latilactobacillus_sakei_ELA214064__testmultiplegenomes.RAST.CDS.246

Genes: Latilactobacillus_sakei_ELA214064__testmultiplegenomes.RAST.CDS.593, Latilactobacillus_sakei_ELA214064__testmultiplegenomes.RAST.CDS.246, Latilactobacillus_sakei_ELA214064__testmultiplegenomes.RAST.CDS.1620, Latilactobacillus_sakei_ELA214064__testmultiplegenomes.RAST.CDS.160, Latilactobacillus_sakei_ELA214064__testmultiplegenomes.RAST.CDS.659, Latilactobacillus_sakei_ELA214064__testmultiplegenomes.RAST.CDS.403, Latilactobacillus_sakei_ELA214064__testmultiplegenomes.RAST.CDS.542, Latilactobacillus_sakei_ELA214064__testmultiplegenomes.RAST.CDS.658, Latilactobacillus_sakei_ELA214064__testmultiplegenomes.RAST.CDS.665, Latilactobacillus_sakei_ELA214064__testmultiplegenomes.RAST.CDS.664, Latilactobacillus_sakei_ELA214064__testmultiplegenomes.RAST.CDS.1829, Latilactobacillus_sakei_ELA214064__testmultiplegenomes.RAST.CDS.1909, Latilactobacillus_sakei_ELA214064__testmultiplegenomes.RAST.CDS.473, Latilactobacillus_sakei_ELA214064__testmultiplegenomes.RAST.CDS.478, Latilactobacillus_sakei_ELA214064__testmultiplegenomes.RAST.CDS.668, Latilactobacillus_sakei_ELA214064__testmultiplegenomes.RAST.CDS.1910, Latilactobacillus_sakei_ELA214064__testmultiplegenomes.RAST.CDS.1220, Latilactobacillus_sakei_ELA214064__testmultiplegenomes.RAST.CDS.666, Latilactobacillus_sakei_ELA214064__testmultiplegenomes.RAST.CDS.663, Latilactobacillus_sakei_ELA214064__testmultiplegenomes.RAST.CDS.662, Latilactobacillus_sakei_ELA214064__testmultiplegenomes.RAST.CDS.661, Latilactobacillus_sakei_ELA214064__testmultiplegenomes.RAST.CDS.660, Latilactobacillus_sakei_ELA214064__testmultiplegenomes.RAST.CDS.1354, Latilactobacillus_sakei_ELA214064__testmultiplegenomes.RAST.CDS.677, Latilactobacillus_sakei_ELA214064__testmultiplegenomes.RAST.CDS.678, Latilactobacillus_sakei_ELA214064__testmultiplegenomes.RAST.CDS.911, Latilactobacillus_sakei_ELA214064__testmultiplegenomes.RAST.CDS.355, Latilactobacillus_sakei_ELA214064__testmultiplegenomes.RAST.CDS.1833, Latilactobacillus_sakei_ELA214064__testmultiplegenomes.RAST.CDS.1163, Latilactobacillus_sakei_ELA214064__testmultiplegenomes.RAST.CDS.1618, Latilactobacillus_sakei_ELA214064__testmultiplegenomes.RAST.CDS.1259, Latilactobacillus_sakei_ELA214064__testmultiplegenomes.RAST.CDS.1854, Latilactobacillus_sakei_ELA214064__testmultiplegenomes.RAST.CDS.1289, Latilactobacillus_sakei_ELA214064__testmultiplegenomes.RAST.CDS.610